# De Novo Triacylglycerol Biosynthesis TG(24:1(15Z)/16:1(9Z)/20:5(5Z,8Z,11Z,14Z,17Z)) (SMP0023891, PW024766)

Organism: Homo sapiens
Category: Metabolic

## Steps
1. NADH + Dihydroxyacetone phosphate + Hydrogen Ion => NAD + Glycerol 3-phosphate; enzyme: Glycerol-3-phosphate dehydrogenase [NAD(+)], cytoplasmic (GPD1)
2. Nervonoyl-CoA + Glycerol 3-phosphate => Coenzyme A + LPA(24:1(15Z)/0:0); enzyme: Glycerol-3-phosphate acyltransferase 1, mitochondrial (GPAM)
3. LPA(24:1(15Z)/0:0) + Palmitoleyl-CoA => Coenzyme A + PA(24:1(15Z)/16:1(9Z)); enzyme: 1-acyl-sn-glycerol-3-phosphate acyltransferase alpha (AGPAT1)
4. Water + PA(24:1(15Z)/16:1(9Z)) => DG(24:1(15Z)/16:1(9Z)/0:0) + Phosphate; enzyme: Phosphatidate phosphatase LPIN1 (LPIN1)
5. Eicosapentaenoyl-CoA + DG(24:1(15Z)/16:1(9Z)/0:0) => Coenzyme A + TG(24:1(15Z)/16:1(9Z)/20:5(5Z,8Z,11Z,14Z,17Z)); enzyme: Diacylglycerol O-acyltransferase 1 (DGAT1)

## Linked pathways
Glycolysis via Dihydroxyacetone phosphate

## Proteins
Glycerol-3-phosphate acyltransferase 1, mitochondrial (GPAM, Q9HCL2); Glycerol-3-phosphate dehydrogenase [NAD(+)], cytoplasmic (GPD1, P21695); 1-acyl-sn-glycerol-3-phosphate acyltransferase alpha (AGPAT1, Q99943); Diacylglycerol O-acyltransferase 1 (DGAT1, O75907); Phosphatidate phosphatase LPIN1 (LPIN1, Q14693)

## Metabolites
Coenzyme A; DG(24:1(15Z)/16:1(9Z)/0:0); Dihydroxyacetone phosphate; Eicosapentaenoyl-CoA; Glycerol 3-phosphate; Hydrogen Ion; LPA(24:1(15Z)/0:0); NAD; NADH; Nervonoyl-CoA; PA(24:1(15Z)/16:1(9Z)); Palmitoleyl-CoA; Phosphate; TG(24:1(15Z)/16:1(9Z)/20:5(5Z,8Z,11Z,14Z,17Z)); Water

## Summary
A triglyceride (TG, triacylglycerol, TAG, or triacylglyceride) is an ester derived from glycerol and three fatty acids. Triglycerides are the main constituents of body fat in humans and other animals, as well as vegetable fat. They are also present in the blood to enable the bidirectional transference of adipose fat and blood glucose from the liver, and are a major component of human skin oils. (Wikipedia) De novo biosynthesis of triglycerides is also known as the phosphatidic acid pathway, and it is mainly associated with the liver and adipose tissue. All membrane-localized enzymes are coloured dark green in the image. First, dihydroxyacetone phosphate (or glycerone phosphate) from glycolysis is used by the cytosolic enzyme glycerol-3-phosphate dehydrogenase [NAD(+)] to synthesize sn-glycerol 3-phosphate. Second, the mitochondrial outer membrane enzyme glycerol-3-phosphate acyltransferase esterifies an acyl-group to the sn-1 position of sn-glycerol 3-phosphate to form 1-acyl-sn-glycerol 3-phosphate (lysophosphatidic acid or LPA). The next three steps are localized to the endoplasmic reticulum membrane. The enzyme 1-acyl-sn-glycerol-3-phosphate acyltransferase converts LPA into phosphatidic acid (1,2-diacyl-sn-glycerol 3-phosphate) by esterifying an acyl-group to the sn-2 position of the glycerol backbone. Next, magnesium-dependent phosphatidate phosphatase catalyzes the conversion of phosphatidic acid into diacylglycerol. Last, the enzyme diacylglycerol O-acyltransferase synthesizes triacylglycerol from diacylglycerol and a fatty acyl-CoA.

## References
PMID 18238778, PMID 21873652, PMID 16214399, PMID 8944226, PMID 24549054, PMID 7772607, PMID 14702039, PMID 17974005